Inositol phosphate metabolism in Gardnerella vaginalis JCP8481B
Subsystem of 1261070.4 (emmamglass/Gardnerella_Pangenome), a genome-scale metabolic model of Gardnerella vaginalis JCP8481B. It holds 3 reactions and 1 gene.
The model file names no subsystems; reactions are grouped by the subsystem or pathway that their identifiers have in BiGG, VMH, KEGG or MetaCyc, so a group may be only a fragment of its pathway.
The model names genes by KEGG entries, such as gva:HMPREF0424_0896. These are probably homologs, not this organism's own genes.

- Inositol 1-phosphate + H2O -> L-Inositol + Phosphate in the cytosol. 1D-myo-Inositol 1-phosphate phosphohydrolase (EC 3.1.3.25), encoded by gva:HMPREF0424_0896.
- L-Inositol + CDP-diacylglycerol <-> 1-Phosphatidyl-myo-inositol + CMP + H+ in the cytosol. CDPdiacylglycerol:myo-inositol 3-phosphatidyltransferase (EC 2.7.8.11), no gene assigned.
- Inositol 4-phosphate + H2O -> Phosphate + L-Inositol in the cytosol. 1D-myo-Inositol 4-phosphate phosphohydrolase (EC 3.1.3.25), encoded by gva:HMPREF0424_0896.